Fatty acid metabolism - Rhodococcus sp. 2G
KEGG pathway rhzg01212
Organism: Rhodococcus sp. 2G (Prokaryotes > Bacteria > Actinomycetota > Rhodococcus)
Derived from the reference map by orthology, which does not show that the pathway is active here.
Only part of this genome's gene assignments is listed here.
Class: Pathway map

beta-Oxidation (module M00087, complete in this genome)
(1) Palmitoyl-CoA => trans-Hexadec-2-enoyl-CoA. Palmitoyl-CoA + FAD <=> trans-Hexadec-2-enoyl-CoA + FADH2 (R01279, EC 1.3.8.7). Catalysed by acyl-CoA dehydrogenase: BO226_21205.
(2) trans-Hexadec-2-enoyl-CoA <=> (S)-3-Hydroxyhexadecanoyl-CoA. (S)-3-Hydroxyhexadecanoyl-CoA <=> trans-Hexadec-2-enoyl-CoA + H2O (R04738, EC 4.2.1.17). Catalysed by enoyl-CoA hydratase: BO226_15735.
(3) (S)-3-Hydroxyhexadecanoyl-CoA <=> 3-Oxopalmitoyl-CoA. Reaction R04737.
(4) 3-Oxopalmitoyl-CoA <=> Tetradecanoyl-CoA + Acetyl-CoA. Reaction R03991.
(5) Tetradecanoyl-CoA => trans-Tetradec-2-enoyl-CoA. Tetradecanoyl-CoA + FAD <=> trans-Tetradec-2-enoyl-CoA + FADH2 (R03990, EC 1.3.8.7). Catalysed by acyl-CoA dehydrogenase: BO226_21205.
(6) trans-Tetradec-2-enoyl-CoA <=> (S)-3-Hydroxytetradecanoyl-CoA. (S)-3-Hydroxytetradecanoyl-CoA <=> trans-Tetradec-2-enoyl-CoA + H2O (R04740, EC 4.2.1.17). Catalysed by enoyl-CoA hydratase: BO226_15735.
(7) (S)-3-Hydroxytetradecanoyl-CoA <=> 3-Oxotetradecanoyl-CoA. Reaction R04739.
(8) 3-Oxotetradecanoyl-CoA <=> Lauroyl-CoA + Acetyl-CoA. Reaction R03858.
(9) Lauroyl-CoA => 2-trans-Dodecenoyl-CoA. Lauroyl-CoA + FAD <=> 2-trans-Dodecenoyl-CoA + FADH2 (R03857, EC 1.3.8.7). Catalysed by acyl-CoA dehydrogenase: BO226_21205.
(10) 2-trans-Dodecenoyl-CoA <=> (S)-3-Hydroxydodecanoyl-CoA. (S)-3-Hydroxydodecanoyl-CoA <=> 2-trans-Dodecenoyl-CoA + H2O (R04170, EC 4.2.1.17). Catalysed by enoyl-CoA hydratase: BO226_15735.
(11) (S)-3-Hydroxydodecanoyl-CoA <=> 3-Oxododecanoyl-CoA. Reaction R04741.
(12) 3-Oxododecanoyl-CoA <=> Decanoyl-CoA + Acetyl-CoA. Reaction R04742.
(13) Decanoyl-CoA => trans-Dec-2-enoyl-CoA. Decanoyl-CoA + FAD <=> trans-Dec-2-enoyl-CoA + FADH2 (R04754, EC 1.3.8.7). Catalysed by acyl-CoA dehydrogenase: BO226_21205.
(14) trans-Dec-2-enoyl-CoA <=> (S)-Hydroxydecanoyl-CoA. (S)-Hydroxydecanoyl-CoA <=> trans-Dec-2-enoyl-CoA + H2O (R04744, EC 4.2.1.17). Catalysed by enoyl-CoA hydratase: BO226_15735.
(15) (S)-Hydroxydecanoyl-CoA <=> 3-Oxodecanoyl-CoA. Reaction R04743.
(16) 3-Oxodecanoyl-CoA <=> Octanoyl-CoA + Acetyl-CoA. Reaction R03778.
(17) Octanoyl-CoA => trans-Oct-2-enoyl-CoA. Octanoyl-CoA + FAD <=> trans-Oct-2-enoyl-CoA + FADH2 (R03777, EC 1.3.8.7). Catalysed by acyl-CoA dehydrogenase: BO226_21205.
(18) trans-Oct-2-enoyl-CoA <=> (S)-3-Hydroxyoctanoyl-CoA. (S)-3-Hydroxyoctanoyl-CoA <=> trans-Oct-2-enoyl-CoA + H2O (R04746, EC 4.2.1.17). Catalysed by enoyl-CoA hydratase: BO226_15735.
(19) (S)-3-Hydroxyoctanoyl-CoA <=> 3-Oxooctanoyl-CoA. Reaction R04745.
(20) 3-Oxooctanoyl-CoA <=> Hexanoyl-CoA + Acetyl-CoA. Reaction R04747.
(21) Hexanoyl-CoA => trans-Hex-2-enoyl-CoA. Hexanoyl-CoA + FAD <=> trans-Hex-2-enoyl-CoA + FADH2 (R04751, EC 1.3.8.7). Catalysed by acyl-CoA dehydrogenase: BO226_21205.
(22) trans-Hex-2-enoyl-CoA <=> (S)-Hydroxyhexanoyl-CoA. (S)-Hydroxyhexanoyl-CoA <=> trans-Hex-2-enoyl-CoA + H2O (R04749, EC 4.2.1.17). Catalysed by enoyl-CoA hydratase: BO226_15735.
(23) (S)-Hydroxyhexanoyl-CoA <=> 3-Oxohexanoyl-CoA. Reaction R04748.
(24) 3-Oxohexanoyl-CoA <=> Butanoyl-CoA + Acetyl-CoA. Acetyl-CoA + Butanoyl-CoA <=> CoA + 3-Oxohexanoyl-CoA (R01177, EC 2.3.1.9). Catalysed by acetyl-CoA C-acetyltransferase: BO226_03985, BO226_04485, BO226_18570, BO226_23625.
(25) Butanoyl-CoA <=> Crotonoyl-CoA. Butanoyl-CoA + FAD <=> FADH2 + Crotonoyl-CoA (R01175, EC 1.3.8.7). Catalysed by acyl-CoA dehydrogenase: BO226_21205.
(26) Crotonoyl-CoA <=> (S)-3-Hydroxybutanoyl-CoA. (S)-3-Hydroxybutanoyl-CoA <=> Crotonoyl-CoA + H2O (R03026, EC 4.2.1.17). Catalysed by enoyl-CoA hydratase: BO226_15735.
(27) (S)-3-Hydroxybutanoyl-CoA <=> Acetoacetyl-CoA. Reaction R01975.
(28) Acetoacetyl-CoA <=> Acetyl-CoA. 2 Acetyl-CoA <=> CoA + Acetoacetyl-CoA (R00238, EC 2.3.1.9). Catalysed by acetyl-CoA C-acetyltransferase: BO226_03985, BO226_04485, BO226_18570, BO226_23625.

Further reactions
* Acetoacetyl-[acp] => (3R)-3-Hydroxybutanoyl-[acyl-carrier protein]. (3R)-3-Hydroxybutanoyl-[acyl-carrier protein] + NADP+ <=> Acetoacetyl-[acp] + NADPH + H+ (R04533, EC 1.1.1.100). Catalysed by 3-oxoacyl-[acyl-carrier protein] reductase: BO226_03295, BO226_03425, BO226_16610.
* 3-Oxohexanoyl-[acp] => (3R)-3-Hydroxyhexanoyl-[acyl-carrier protein]. (3R)-3-Hydroxyhexanoyl-[acyl-carrier protein] + NADP+ <=> 3-Oxohexanoyl-[acp] + NADPH + H+ (R04953, EC 1.1.1.100). Catalysed by 3-oxoacyl-[acyl-carrier protein] reductase: BO226_03295, BO226_03425, BO226_16610.
* 3-Oxooctanoyl-[acp] => (3R)-3-Hydroxyoctanoyl-[acyl-carrier protein]. (3R)-3-Hydroxyoctanoyl-[acyl-carrier protein] + NADP+ <=> 3-Oxooctanoyl-[acp] + NADPH + H+ (R04536, EC 1.1.1.100). Catalysed by 3-oxoacyl-[acyl-carrier protein] reductase: BO226_03295, BO226_03425, BO226_16610.
* 3-Oxodecanoyl-[acp] => (3R)-3-Hydroxydecanoyl-[acyl-carrier protein]. (3R)-3-Hydroxydecanoyl-[acyl-carrier protein] + NADP+ <=> 3-Oxodecanoyl-[acp] + NADPH (R04534, EC 1.1.1.100). Catalysed by 3-oxoacyl-[acyl-carrier protein] reductase: BO226_03295, BO226_03425, BO226_16610.
* 3-Oxododecanoyl-[acp] => (3R)-3-Hydroxydodecanoyl-[acyl-carrier protein]. (3R)-3-Hydroxydodecanoyl-[acyl-carrier protein] + NADP+ <=> 3-Oxododecanoyl-[acp] + NADPH + H+ (R04964, EC 1.1.1.100). Catalysed by 3-oxoacyl-[acyl-carrier protein] reductase: BO226_03295, BO226_03425, BO226_16610.
* 3-Oxotetradecanoyl-[acp] => (3R)-3-Hydroxytetradecanoyl-[acyl-carrier protein]. (3R)-3-Hydroxytetradecanoyl-[acyl-carrier protein] + NADP+ <=> 3-Oxotetradecanoyl-[acp] + NADPH + H+ (R04566, EC 1.1.1.100). Catalysed by 3-oxoacyl-[acyl-carrier protein] reductase: BO226_03295, BO226_03425, BO226_16610.
* 3-Oxohexadecanoyl-[acp] => (3R)-3-Hydroxypalmitoyl-[acyl-carrier protein]. (3R)-3-Hydroxypalmitoyl-[acyl-carrier protein] + NADP+ <=> 3-Oxohexadecanoyl-[acp] + NADPH + H+ (R04543, EC 1.1.1.100). Catalysed by 3-oxoacyl-[acyl-carrier protein] reductase: BO226_03295, BO226_03425, BO226_16610.
* Acetyl-CoA => Malonyl-CoA. ATP + Acetyl-CoA + HCO3- <=> ADP + Orthophosphate + Malonyl-CoA (R00742, EC 6.4.1.2). Catalysed by acetyl-CoA carboxylase biotin carboxyl carrier protein: BO226_12555.
* Hexadecanoic acid => Palmitoyl-CoA. ATP + Hexadecanoic acid + CoA <=> AMP + Palmitoyl-CoA + Diphosphate (R01280, EC 6.2.1.3). Catalysed by long-chain-fatty-acid---CoA ligase: BO226_18585, BO226_20595.
* 3-Oxostearoyl-[acp] => (3R)-3-Hydroxyoctadecanoyl-[acyl-carrier protein]. 3-Oxostearoyl-[acp] + NADPH + H+ <=> (3R)-3-Hydroxyoctadecanoyl-[acyl-carrier protein] + NADP+ (R07763, EC 1.1.1.100). Catalysed by 3-oxoacyl-[acyl-carrier protein] reductase: BO226_03295, BO226_03425, BO226_16610.

Modules complete in this genome
* beta-Oxidation, acyl-CoA synthesis (M00086)
* Fatty acid biosynthesis, elongation (M00083)
* beta-Oxidation (M00087)
